Lysine metabolism in Staphylococcus aureus A9719
Subsystem of AGORA2 Staphylococcus aureus A9719, a genome-scale metabolic model of Staphylococcus aureus A9719, version 2.01. It holds 8 reactions and 8 genes.

1. 4-hydroxy-tetrahydrodipicolinate synthase (4HTHDS)
   L-Aspartate 4-semialdehyde + Pyruvate ⇌ 4-hydroxy-tetrahydrodipicolinate + H2O + H+  (cytosol)
   Genes: 553588.3.858.peg

2. 4-hydroxy-tetrahydrodipicolinate reductase (4HTHDR)
   4-hydroxy-tetrahydrodipicolinate + H+ + NADH ⇌ H2O + NAD+ + 2,3,4,5-Tetrahydrodipicolinate  (cytosol)
   Genes: 553588.3.859.peg

3. L,L-diaminopimelate aminotransferase (irreversible) (26DAPLLATi)
   L-glutamate + H2O + H+ + 2,3,4,5-Tetrahydrodipicolinate → LL-2,6-Diaminoheptanedioate + 2-Oxoglutarate  (cytosol)
   Genes: 553588.3.860.peg

4. diaminopimelate epimerase (DAPE), EC 5.1.1.7
   LL-2,6-Diaminoheptanedioate ⇌ meso-2,6-Diaminoheptanedioate  (cytosol)
   Genes: SAMG_RS10660

5. diaminopimelate decarboxylase (DAPDC), EC 4.1.1.20
   meso-2,6-Diaminoheptanedioate + H+ → CO2 + L-lysine  (cytosol)
   Genes: 553588.3.2329_21.peg

6. lysine decarboxylase (LYSDC), EC 4.1.1.18
   H+ + L-lysine → 1,5-Diaminopentane + CO2  (cytosol)
   Genes: SAMG_RS12080

7. Acetyl-L,L-diaminopimelate aminotransferase (ACEDIPIT), EC 2.6.1.-
   2-Oxoglutarate + N6-Acetyl-LL-2,6-diaminoheptanedioate ⇌ N Acetyl L 2 amino 6 oxopimelate + L-glutamate  (cytosol)
   Genes: 553588.3.861.peg

8. N-acetyl-L,L-diaminopimelate deacetylase irreversible (DAPDAi)
   H2O + N6-Acetyl-LL-2,6-diaminoheptanedioate → LL-2,6-Diaminoheptanedioate + Acetate  (cytosol)
   Genes: 553588.3.862_18.peg